Beta oxidation of unsaturated fatty acids (n-9) (peroxisomal) in Homo sapiens
Subsystem of blankName (saracardoso/Metabolic_Models), a genome-scale metabolic model of Homo sapiens. It holds 38 reactions and 9 genes.

1. MAR03326, EC 1.3.3.6
   hexacosenoyl-CoA + O2 => H2O2 + trans,cis-2,17-hexacosadienoyl-CoA  (peroxisome)
   Genes: ACOX3 or ACOX1

2. MAR03327, EC 4.2.1.17
   H2O + trans,cis-2,17-hexacosadienoyl-CoA => 3(S)-hydroxy-hexacosenoyl-CoA  (peroxisome)
   Genes: HADHA and EHHADH and ECI1 and ECI2

3. MAR03328, EC 1.1.1.35, 1.1.1.211
   3(S)-hydroxy-hexacosenoyl-CoA + NAD+ => 3-oxo-hexacosenoyl-CoA + H+ + NADH  (peroxisome)
   Genes: ACAA1 and EHHADH and HSD17B4

4. MAR03329, EC 2.3.1.16
   3-oxo-hexacosenoyl-CoA + CoA => (15Z)-tetracosenoyl-CoA + acetyl-CoA  (peroxisome)
   Genes: ACAA1 and MYO5B

5. MAR03330, EC 1.3.3.6
   (15Z)-tetracosenoyl-CoA + O2 => H2O2 + trans,cis-2,15-tetracosadienoyl-CoA  (peroxisome)
   Genes: ACOX3 or ACOX1

6. MAR03331, EC 4.2.1.17
   H2O + trans,cis-2,15-tetracosadienoyl-CoA => 3(S)-hydroxy-cis-15-tetracosaenoyl-CoA  (peroxisome)
   Genes: HADHA and EHHADH and ECI1 and ECI2

7. MAR03332, EC 1.1.1.35, 1.1.1.211
   3(S)-hydroxy-cis-15-tetracosaenoyl-CoA + NAD+ => 3-oxo-cis-15-tetracosaenoyl-CoA + H+ + NADH  (peroxisome)
   Genes: ACAA1 and EHHADH and HSD17B4

8. MAR03333, EC 2.3.1.16
   3-oxo-cis-15-tetracosaenoyl-CoA + CoA => (13Z)-docosenoyl-CoA + acetyl-CoA  (peroxisome)
   Genes: ACAA1 and MYO5B

9. MAR03334, EC 1.3.3.6
   (13Z)-docosenoyl-CoA + O2 => H2O2 + trans,cis-2,13-docosadienoyl-CoA  (peroxisome)
   Genes: ACOX3 or ACOX1

10. MAR03335, EC 4.2.1.17
   H2O + trans,cis-2,13-docosadienoyl-CoA => 3(S)-hydroxy-13-cis-docosenoyl-CoA  (peroxisome)
   Genes: HADHA and EHHADH and ECI1 and ECI2

11. MAR03336, EC 1.1.1.35, 1.1.1.211
   3(S)-hydroxy-13-cis-docosenoyl-CoA + NAD+ => 3-oxo-13cis-docosenoyl-CoA + H+ + NADH  (peroxisome)
   Genes: ACAA1 and EHHADH and HSD17B4

12. MAR03337, EC 2.3.1.16
   3-oxo-13cis-docosenoyl-CoA + CoA => (11Z)-eicosenoyl-CoA + acetyl-CoA  (peroxisome)
   Genes: ACAA1 and MYO5B

13. MAR03338, EC 1.3.3.6
   (11Z)-eicosenoyl-CoA + O2 => H2O2 + trans,cis-2,11-eicosadienoyl-CoA  (peroxisome)
   Genes: ACOX3 or ACOX1

14. MAR03339, EC 4.2.1.17
   H2O + trans,cis-2,11-eicosadienoyl-CoA => 3(S)-hydroxy-11-cis-eicosenoyl-CoA  (peroxisome)
   Genes: HADHA and EHHADH and ECI1 and ECI2

15. MAR03340, EC 1.1.1.35, 1.1.1.211
   3(S)-hydroxy-11-cis-eicosenoyl-CoA + NAD+ => 3-oxo-11-cis-eicosenoyl-CoA + H+ + NADH  (peroxisome)
   Genes: ACAA1 and EHHADH and HSD17B4

16. MAR03341, EC 2.3.1.16
   3-oxo-11-cis-eicosenoyl-CoA + CoA => acetyl-CoA + oleoyl-CoA  (peroxisome)
   Genes: ACAA1 and MYO5B

17. MAR03342, EC 1.3.3.6
   O2 + oleoyl-CoA => H2O2 + trans,cis-octadeca-2,9-dienoyl-CoA  (peroxisome)
   Genes: ACOX3 or ACOX1

18. MAR03343, EC 4.2.1.17
   H2O + trans,cis-octadeca-2,9-dienoyl-CoA => (S)-3-hydroxyoleyleoyl-CoA  (peroxisome)
   Genes: HADHA and EHHADH and ECI1 and ECI2

19. MAR03344, EC 1.1.1.35, 1.1.1.211
   (S)-3-hydroxyoleyleoyl-CoA + NAD+ => 3-oxooleoyl-CoA + H+ + NADH  (peroxisome)
   Genes: ACAA1 and EHHADH and HSD17B4

20. MAR03345, EC 2.3.1.16
   3-oxooleoyl-CoA + CoA => 7-hexadecenoyl-CoA + acetyl-CoA  (peroxisome)
   Genes: ACAA1 and MYO5B

21. MAR03346, EC 1.3.3.6
   7-hexadecenoyl-CoA + O2 => H2O2 + trans,cis-hexadeca-2,7-dienoyl-CoA  (peroxisome)
   Genes: ACOX3 or ACOX1
   Evidence: PMID 1047780, 8973539, 11135616

22. MAR03347, EC 4.2.1.17
   H2O + trans,cis-hexadeca-2,7-dienoyl-CoA => (S)-3-hydroxy-7-hexadecenoyl-CoA  (peroxisome)
   Genes: HADHA and EHHADH and ECI1 and ECI2
   Evidence: PMID 9920399, 10407780, 9568246, 7923814

23. MAR03348, EC 1.1.1.35, 1.1.1.211
   (S)-3-hydroxy-7-hexadecenoyl-CoA + NAD+ => 3-oxo-7-hexadecenoyl-CoA + H+ + NADH  (peroxisome)
   Genes: ACAA1 and EHHADH and HSD17B4
   Evidence: PMID 7923814, 8319713, 11427448, 9920399

24. MAR03349, EC 2.3.1.16
   3-oxo-7-hexadecenoyl-CoA + CoA => 5-tetradecenoyl-CoA + acetyl-CoA  (peroxisome)
   Genes: ACAA1 and MYO5B
   Evidence: PMID 7923814, 9920399, 9568246

25. MAR03350, EC 1.3.3.6
   5-tetradecenoyl-CoA + O2 => H2O2 + trans,cis-myristo-2,5-dienoyl-CoA  (peroxisome)
   Genes: ACOX3 or ACOX1
   Evidence: PMID 1047780, 8973539, 11135616

26. MAR03351, EC 4.2.1.17
   H2O + trans,cis-myristo-2,5-dienoyl-CoA => cis-(3S)-hydroxytetradec-5-enoyl-CoA  (peroxisome)
   Genes: HADHA and EHHADH and ECI1 and ECI2
   Evidence: PMID 9568246, 7923814, 9920399, 10407780

27. MAR03352, EC 1.1.1.35, 1.1.1.211
   cis-(3S)-hydroxytetradec-5-enoyl-CoA + NAD+ => 3-oxomyrist-5-enoyl-CoA + H+ + NADH  (peroxisome)
   Genes: ACAA1 and EHHADH and HSD17B4
   Evidence: PMID 8319713, 11427448, 9920399, 7923814

28. MAR03353, EC 2.3.1.16
   3-oxomyrist-5-enoyl-CoA + CoA => (3Z)-dodecenoyl-CoA + acetyl-CoA  (peroxisome)
   Genes: ACAA1 and MYO5B
   Evidence: PMID 9920399, 9568246, 7923814

29. MAR03355, EC 5.3.3.8
   (2E)-dodecenoyl-CoA <=> (3Z)-dodecenoyl-CoA  (peroxisome)
   Genes: HADHA and EHHADH and ECI1 and ECI2
   Evidence: PMID 8486162

30. MAR03364, EC 1.3.3.6
   O2 + palmitoleoyl-CoA => H2O2 + trans,cis-hexadeca-2,9-dienoyl-CoA  (peroxisome)
   Genes: ACOX3 or ACOX1
   Evidence: PMID 1047780, 8973539, 11135616

31. MAR03365, EC 4.2.1.17
   H2O + trans,cis-hexadeca-2,9-dienoyl-CoA => (S)-3-hydroxypalmitoleoyl-CoA  (peroxisome)
   Genes: HADHA and EHHADH and ECI1 and ECI2
   Evidence: PMID 9920399, 10407780, 9568246, 7923814

32. MAR03367, EC 1.1.1.35, 1.1.1.211
   (S)-3-hydroxypalmitoleoyl-CoA + NAD+ => 3-oxopalmitoleoyl-CoA + H+ + NADH  (peroxisome)
   Genes: ACAA1 and EHHADH and HSD17B4
   Evidence: PMID 7923814, 8319713, 11427448, 9920399

33. MAR03368, EC 2.3.1.16
   3-oxopalmitoleoyl-CoA + CoA => (7Z)-tetradecenoyl-CoA + acetyl-CoA  (peroxisome)
   Genes: ACAA1 and MYO5B
   Evidence: PMID 7923814, 9920399, 9568246

34. MAR03369, EC 1.3.3.6
   (7Z)-tetradecenoyl-CoA + O2 => H2O2 + trans,cis-myristo-2,7-dienoyl-CoA  (peroxisome)
   Genes: ACOX3 or ACOX1
   Evidence: PMID 1047780, 8973539, 11135616 Closed in the default model.

35. MAR03370, EC 4.2.1.17
   H2O + trans,cis-myristo-2,7-dienoyl-CoA => cis-(3S)-hydroxytetradec-7-enoyl-CoA  (peroxisome)
   Genes: HADHA and EHHADH and ECI1 and ECI2
   Evidence: PMID 9568246, 7923814, 9920399, 10407780

36. MAR03372, EC 1.1.1.35, 1.1.1.211
   cis-(3S)-hydroxytetradec-7-enoyl-CoA + NAD+ => 3-oxomyrist-7-enoyl-CoA + H+ + NADH  (peroxisome)
   Genes: ACAA1 and EHHADH and HSD17B4
   Evidence: PMID 8319713, 11427448, 9920399, 7923814

37. MAR03373, EC 2.3.1.16
   3-oxomyrist-7-enoyl-CoA + CoA => (5Z)-dodecenoyl-CoA + acetyl-CoA  (peroxisome)
   Genes: ACAA1 and MYO5B
   Evidence: PMID 9920399, 9568246, 7923814

38. MAR03375, EC 5.3.3.8
   (2E)-dodecenoyl-CoA <=> (5Z)-dodecenoyl-CoA  (peroxisome)
   Genes: HADHA and EHHADH and ECI1 and ECI2